Escherichia coli K12 SEED model (migp11/consistency-analysis): Maltose and Maltodextrin Utilization
Organism: Escherichia coli K-12
5 reactions and 5 genes.

- Acetyl-CoA + Maltose -> CoA + Acetyl-maltose in the cytosol. Acetyl-CoA:maltose O-acetyltransferase (EC 2.3.1.79), encoded by peg.455.
- H2O + maltose-6-phosphate <-> D-Glucose + D-glucose-6-phosphate in the cytosol. Maltose-6'-phosphate 6-phosphoglucohydrolase (EC 3.2.1.122), encoded by peg.3618.
- Phosphate + H+ + Maltose <-> D-Glucose + beta-D-Glucose 1-phosphate in the cytosol. Maltose:orthophosphate 1-beta-D-glucosyltransferase (EC 2.4.1.8), encoded by peg.1304.
- H2O + Maltose <-> 2 D-Glucose in the cytosol. alpha-D-Glucoside glucohydrolase (EC 3.2.1.20), encoded by peg.400.
- beta-D-Glucose 1-phosphate <-> beta-D-Glucose 6-phosphate in the cytosol. beta-D-Glucose 1-phosphate 1,6-phosphomutase (EC 5.4.2.6), encoded by peg.1305.